One subsystem of AGORA2 Erysipelotrichaceae bacterium I46, a genome-scale metabolic model of Erysipelotrichaceae bacterium I46, version 2.01: 4 reactions and 3 genes.

1. N-acetyl-L,L-diaminopimelate deacetylase, EC 3.5.1.47
   Water + N6-Acetyl-LL-2,6-diaminoheptanedioate <-> LL-2,6-Diaminoheptanedioate + Acetate  (cytosol)
   Genes: A4V01_RS03760

2. diaminopimelate epimerase, EC 5.1.1.7
   LL-2,6-Diaminoheptanedioate <-> meso-2,6-Diaminoheptanedioate  (cytosol)
   Genes: A4V01_RS03745

3. diaminopimelate decarboxylase, EC 4.1.1.20
   meso-2,6-Diaminoheptanedioate + proton -> Carbon dioxide + L-lysine  (cytosol)
   Genes: A4V01_RS03755

4. L-2-Amino-6-oxopimelate conversion to 2,3,4,5-Tetrahydrodipicolinate (spontaneous)
   L-2-Amino-6-oxopimelate -> Water + proton + 2,3,4,5-Tetrahydrodipicolinate  (cytosol)

Genes: A4V01_RS03760, A4V01_RS03755, A4V01_RS03745

Subsystem: Lysine metabolism